# Phosphatidylcholine Biosynthesis PC(20:1(11Z)/18:1(11Z)) (SMP0014598, PW015469)

Organism: Homo sapiens
Category: Metabolic

## Summary
Phosphatidylcholines (PC) are a class of phospholipids that incorporate a phosphocholine headgroup into a diacylglycerol backbone. They are the most abundant phospholipid in eukaryotic cell membranes and has both structural and signalling roles. In eukaryotes, there exist two phosphatidylcholine biosynthesis pathways: the Kennedy pathway and the methylation pathway. The Kennedy pathway begins with the direct phosphorylation of free choline into phosphocholine followed by conversion into CDP-choline and subsequently phosphatidylcholine. It is the major synthesis route in animals. The methylation pathway involves the 3 successive methylations of phosphatidylethanolamine to form phosphatidylcholine. The first reaction of the Kennedy pathway involves the cytosol-localized enzyme choline/ethanolamine kinase catalyzing the conversion of choline into phosphocholine. Second, choline-phosphate cytidylyltransferase, localized to the endoplasmic reticulum membrane, catalyzes the conversion of phosphocholine to CDP-choline. Last, choline/ethanolaminephosphotransferase catalyzes phosphatidylcholine biosynthesis from CDP-choline. It requires either magnesium or manganese ions as cofactors. A parallel Kennedy pathway forms phosphatidylethanolamine from ethanolamine - the only difference being a different enzyme, ethanolamine-phosphate cytidylyltransferase, catalyzing the second step. Phosphatidylethanolamine is also synthesized from phosphatidylserine in the mitochondrial membrane by phosphatidylserine decarboxylase. Phosphatidylethanolamine funnels into the methylation pathway in which phosphatidylethanolamine N-methyltransferase (PEMT) then catalyzes three sequential N-methylation steps to convert phosphatidylethanolamine to phosphatidylcholine. PEMT uses S-adenosyl-L-methionine as a methyl donor.

## Reactions and transport
1. Ethanolamine + Adenosine triphosphate => Adenosine diphosphate + Hydrogen Ion + O-Phosphoethanolamine; catalyst: Choline kinase alpha (CHKA); EC 2.7.1.82
2. Cytidine triphosphate + O-Phosphoethanolamine => CDP-Ethanolamine + Pyrophosphate; catalyst: Ethanolamine-phosphate cytidylyltransferase (PCYT2); EC 2.7.7.14
3. DG(20:1(11Z)/18:1(11Z)/0:0) + CDP-Ethanolamine => Cytidine monophosphate + PE(20:1(11Z)/18:1(11Z)); catalyst: Choline/ethanolaminephosphotransferase 1 (CEPT1)
4. PE(20:1(11Z)/18:1(11Z)) + S-Adenosylmethionine => S-Adenosylhomocysteine + PE-NMe(20:1(11Z)/18:1(11Z)); catalyst: Phosphatidylethanolamine N-methyltransferase (PEMT)
5. PE-NMe(20:1(11Z)/18:1(11Z)) + S-Adenosylmethionine => S-Adenosylhomocysteine + PE-NMe2(20:1(11Z)/18:1(11Z)); catalyst: Phosphatidylethanolamine N-methyltransferase (PEMT); EC 2.1.1.71
6. PE-NMe2(20:1(11Z)/18:1(11Z)) + S-Adenosylmethionine => S-Adenosylhomocysteine + PC(20:1(11Z)/18:1(11Z)); catalyst: Phosphatidylethanolamine N-methyltransferase (PEMT); EC 2.1.1.71
7. Choline + Adenosine triphosphate => Adenosine diphosphate + Phosphorylcholine; catalyst: Choline kinase alpha (CHKA)
8. Cytidine triphosphate + Phosphorylcholine => CDP-Choline + Pyrophosphate; catalyst: Choline-phosphate cytidylyltransferase A (PCYT1A); EC 2.7.7.15
9. DG(20:1(11Z)/18:1(11Z)/0:0) + CDP-Choline => Cytidine monophosphate + Hydrogen Ion + PC(20:1(11Z)/18:1(11Z)); catalyst: Choline/ethanolaminephosphotransferase 1 (CEPT1)
10. PS(20:1(11Z)/18:1(11Z)) => PE(20:1(11Z)/18:1(11Z)) + Carbon dioxide; catalyst: Phosphatidylserine decarboxylase proenzyme (PISD)

## Proteins
Phosphatidylethanolamine N-methyltransferase (PEMT, Q9UBM1); Phosphatidylserine decarboxylase proenzyme (PISD, Q9UG56); Ethanolamine-phosphate cytidylyltransferase (PCYT2, Q99447); Choline/ethanolaminephosphotransferase 1 (CEPT1, Q9Y6K0); Choline kinase alpha (CHKA, P35790); Choline-phosphate cytidylyltransferase A (PCYT1A, P49585)

## Metabolites
Adenosine diphosphate; Adenosine triphosphate; CDP-Choline; CDP-Ethanolamine; Carbon dioxide; Choline; Cytidine monophosphate; Cytidine triphosphate; DG(20:1(11Z)/18:1(11Z)/0:0); Ethanolamine; Hydrogen Ion; O-Phosphoethanolamine; PC(20:1(11Z)/18:1(11Z)); PE(20:1(11Z)/18:1(11Z)); PE-NMe(20:1(11Z)/18:1(11Z)); PE-NMe2(20:1(11Z)/18:1(11Z)); PS(20:1(11Z)/18:1(11Z)); Phosphorylcholine; Pyrophosphate; S-Adenosylhomocysteine; S-Adenosylmethionine

## References
PMID 19915674, PMID 22791820, PMID 10893425, PMID 24387990, PMID 24387991, PMID 7918629, PMID 9083101, PMID 14702039